One subsystem of Latilactobacillus_curvatus_ELA204029_testmultiplegenomes (TheMEMOLab/SalmonMicrobialGenomeAtlas_SMGA), a genome-scale metabolic model of Latilactobacillus curvatus: 8 reactions and 13 genes.

1. S-adenosylhomocysteine nucleosidase reversible, EC 3.2.2.9
   S-Adenosyl-L-homocysteine + Water <-> Adenine + S-Ribosyl-L-homocysteine  (cytosol)
   Genes: Latilactobacillus_curvatus_ELA204029__testmultiplegenomes.RAST.CDS.1060

2. L-cysteine sulfinic acid desulfurase, EC 4.1.1.12, 4.4.1.1
   3-Sulfino-L-alanine + 2 proton -> L-alanine + sulfur dioxide  (cytosol)
   Genes: Latilactobacillus_curvatus_ELA204029__testmultiplegenomes.RAST.CDS.224

3. Cysteine Transaminase, EC 2.6.1.1, 2.6.1.3
   2-Oxoglutarate + L-cysteine <-> L-glutamate + 3-mercaptopyruvate  (cytosol)
   Genes: Latilactobacillus_curvatus_ELA204029__testmultiplegenomes.RAST.CDS.1748 or Latilactobacillus_curvatus_ELA204029__testmultiplegenomes.RAST.CDS.746

4. L-methionine-S-oxide reductase, reversible
   L-Methionine Sulfoxide + Reduced thioredoxin <-> Water + L-methionine + Oxidized thioredoxin  (cytosol)
   Genes: Latilactobacillus_curvatus_ELA204029__testmultiplegenomes.RAST.CDS.1312 or Latilactobacillus_curvatus_ELA204029__testmultiplegenomes.RAST.CDS.1350

5. Methionine Adenosyltransferase, EC 2.5.1.6
   ATP + Water + L-methionine -> S-Adenosyl-L-methionine + hydrogenphosphate + Diphosphate  (cytosol)
   Genes: Latilactobacillus_curvatus_ELA204029__testmultiplegenomes.RAST.CDS.310

6. L-methionine-R-sulfoxide reductase, EC 1.8.4.14
   L-methionine-R-sulfoxide + Reduced thioredoxin -> Water + L-methionine + Oxidized thioredoxin  (cytosol)
   Genes: Latilactobacillus_curvatus_ELA204029__testmultiplegenomes.RAST.CDS.1350

7. RE3009C
   Phosphoadenosine phosphosulfate + Reduced thioredoxin -> 2 proton + adenosine 3,5-bismonophosphate(4-) + Sulfite + Oxidized thioredoxin  (cytosol)
   Genes: Latilactobacillus_curvatus_ELA204029__testmultiplegenomes.RAST.CDS.1922 or Latilactobacillus_curvatus_ELA204029__testmultiplegenomes.RAST.CDS.1915 or Latilactobacillus_curvatus_ELA204029__testmultiplegenomes.RAST.CDS.298

8. L-Serine Ammonia-Lyase Ec:4.3.1.17
   L-serine -> Ammonium + Pyruvate  (cytosol)
   Genes: (Latilactobacillus_curvatus_ELA204029__testmultiplegenomes.RAST.CDS.916 and Latilactobacillus_curvatus_ELA204029__testmultiplegenomes.RAST.CDS.915) or Latilactobacillus_curvatus_ELA204029__testmultiplegenomes.RAST.CDS.396

Genes: Latilactobacillus_curvatus_ELA204029__testmultiplegenomes.RAST.CDS.1060, Latilactobacillus_curvatus_ELA204029__testmultiplegenomes.RAST.CDS.224, Latilactobacillus_curvatus_ELA204029__testmultiplegenomes.RAST.CDS.1748, Latilactobacillus_curvatus_ELA204029__testmultiplegenomes.RAST.CDS.746, Latilactobacillus_curvatus_ELA204029__testmultiplegenomes.RAST.CDS.310, Latilactobacillus_curvatus_ELA204029__testmultiplegenomes.RAST.CDS.1312, Latilactobacillus_curvatus_ELA204029__testmultiplegenomes.RAST.CDS.1350, Latilactobacillus_curvatus_ELA204029__testmultiplegenomes.RAST.CDS.1922, Latilactobacillus_curvatus_ELA204029__testmultiplegenomes.RAST.CDS.1915, Latilactobacillus_curvatus_ELA204029__testmultiplegenomes.RAST.CDS.298, Latilactobacillus_curvatus_ELA204029__testmultiplegenomes.RAST.CDS.916, Latilactobacillus_curvatus_ELA204029__testmultiplegenomes.RAST.CDS.915, Latilactobacillus_curvatus_ELA204029__testmultiplegenomes.RAST.CDS.396

Subsystem: Methionine and cysteine metabolism